Fatty Acid Metabolism in an organism or community that the file does not name (part 1 of 2)
Subsystem of bigg_universe (cdanielmachado/carveme), a genome-scale metabolic model of an organism or community that the file does not name. It holds 287 reactions.
The model file names no subsystems; reactions are grouped by the subsystem or pathway that their identifiers have in BiGG, VMH, KEGG or MetaCyc, so a group may be only a fragment of its pathway.

1. 3R 3 Hydroxypentanoyl CoA reductase
   3-Hydroxypentoyl-CoA + Nicotinamide adenine dinucleotide phosphate ⇌ 3 Oxopentanoyl CoA + H+ + Nicotinamide adenine dinucleotide phosphate - reduced  (cytosol)

2. 3 Oxopentanoyl CoA thiolase
   3 Oxopentanoyl CoA + Coenzyme A ⇌ Acetyl-CoA + Propanoyl-CoA  (cytosol)

3. FAD_1
   Coenzyme A + Flavin adenine dinucleotide oxidized + Nicotinamide adenine dinucleotide + Octacosanoyl-CoA ⇌ Acetyl-CoA + Flavin adenine dinucleotide reduced + Hexsanoyl-CoA + Nicotinamide adenine dinucleotide - reduced  (cytosol)

4. FAD_10
   Coenzyme A + 1-decanoyl-CoA + Flavin adenine dinucleotide oxidized + Nicotinamide adenine dinucleotide ⇌ Acetyl-CoA + Flavin adenine dinucleotide reduced + Nicotinamide adenine dinucleotide - reduced + Octanoyl-CoA (n-C8:0CoA)  (cytosol)

5. FAD_11
   Coenzyme A + Flavin adenine dinucleotide oxidized + Nicotinamide adenine dinucleotide + Octanoyl-CoA (n-C8:0CoA) ⇌ Acetyl-CoA + Flavin adenine dinucleotide reduced + Hexacosanoyl-CoA + Nicotinamide adenine dinucleotide - reduced  (cytosol)

6. FAD_12
   Coenzyme A + Flavin adenine dinucleotide oxidized + Hexacosanoyl-CoA + Nicotinamide adenine dinucleotide ⇌ Acetyl-CoA + Butanoyl-CoA + Flavin adenine dinucleotide reduced + Nicotinamide adenine dinucleotide - reduced  (cytosol)

7. FAD_13
   Butanoyl-CoA + Coenzyme A + Flavin adenine dinucleotide oxidized + 3 H2O + Nicotinamide adenine dinucleotide ⇌ 2 Acetyl-CoA + Flavin adenine dinucleotide reduced + 3 H+ + Nicotinamide adenine dinucleotide - reduced  (cytosol)

8. FAD_2
   Coenzyme A + Flavin adenine dinucleotide oxidized + Hexsanoyl-CoA + Nicotinamide adenine dinucleotide ⇌ Acetyl-CoA + Flavin adenine dinucleotide reduced + Nicotinamide adenine dinucleotide - reduced + Tetsanoyl-CoA  (cytosol)

9. FAD_20
   Coenzyme A + Flavin adenine dinucleotide oxidized + Nicotinamide adenine dinucleotide + Nonadecan-1-ol-CoA ⇌ Acetyl-CoA + Flavin adenine dinucleotide reduced + Heptadecanoyl-CoA + Nicotinamide adenine dinucleotide - reduced  (cytosol)

10. FAD_21
   Coenzyme A + Flavin adenine dinucleotide oxidized + Heptadecanoyl-CoA + Nicotinamide adenine dinucleotide ⇌ Acetyl-CoA + Flavin adenine dinucleotide reduced + Nicotinamide adenine dinucleotide - reduced + Pentadecanoyl-CoA  (cytosol)

11. FAD_22
   Coenzyme A + Flavin adenine dinucleotide oxidized + Nicotinamide adenine dinucleotide + Pentadecanoyl-CoA ⇌ Acetyl-CoA + Flavin adenine dinucleotide reduced + Nicotinamide adenine dinucleotide - reduced + Tridecanoyl-CoA  (cytosol)

12. FAD_23
   Coenzyme A + Flavin adenine dinucleotide oxidized + Nicotinamide adenine dinucleotide + Tridecanoyl-CoA ⇌ Acetyl-CoA + Flavin adenine dinucleotide reduced + Nicotinamide adenine dinucleotide - reduced + Undecanoyl Coenzyme A  (cytosol)

13. FAD_24
   Coenzyme A + Flavin adenine dinucleotide oxidized + Nicotinamide adenine dinucleotide + Undecanoyl Coenzyme A ⇌ Acetyl-CoA + Flavin adenine dinucleotide reduced + Nicotinamide adenine dinucleotide - reduced + Nonanoyl-CoA  (cytosol)

14. FAD_25
   Coenzyme A + Flavin adenine dinucleotide oxidized + Nicotinamide adenine dinucleotide + Nonanoyl-CoA ⇌ Acetyl-CoA + Flavin adenine dinucleotide reduced + Heptanoyl Coenzyme A + Nicotinamide adenine dinucleotide - reduced  (cytosol)

15. FAD_26
   Coenzyme A + Flavin adenine dinucleotide oxidized + Heptanoyl Coenzyme A + Nicotinamide adenine dinucleotide ⇌ Acetyl-CoA + Flavin adenine dinucleotide reduced + Nicotinamide adenine dinucleotide - reduced + Pentanoyl-CoA  (cytosol)

16. FAD_27
   Coenzyme A + Flavin adenine dinucleotide oxidized + Nicotinamide adenine dinucleotide + Pentanoyl-CoA ⇌ Acetyl-CoA + Flavin adenine dinucleotide reduced + Nicotinamide adenine dinucleotide - reduced + Propanoyl-CoA  (cytosol)

17. FAD_3
   Coenzyme A + Flavin adenine dinucleotide oxidized + Nicotinamide adenine dinucleotide + Tetsanoyl-CoA ⇌ Acetyl-CoA + Docosanoyl-CoA + Flavin adenine dinucleotide reduced + Nicotinamide adenine dinucleotide - reduced  (cytosol)

18. FAD_4
   Coenzyme A + Docosanoyl-CoA + Flavin adenine dinucleotide oxidized + Nicotinamide adenine dinucleotide ⇌ Acetyl-CoA + 1-eicosanoyl-CoA + Flavin adenine dinucleotide reduced + Nicotinamide adenine dinucleotide - reduced  (cytosol)

19. FAD_5
   Coenzyme A + 1-eicosanoyl-CoA + Flavin adenine dinucleotide oxidized + Nicotinamide adenine dinucleotide ⇌ Acetyl-CoA + Flavin adenine dinucleotide reduced + Nicotinamide adenine dinucleotide - reduced + Octadecanoyl-CoA  (cytosol)

20. FAD_6
   Coenzyme A + Flavin adenine dinucleotide oxidized + Nicotinamide adenine dinucleotide + Octadecanoyl-CoA ⇌ Acetyl-CoA + Flavin adenine dinucleotide reduced + Hexadecanoyl-CoA + Nicotinamide adenine dinucleotide - reduced  (cytosol)

21. FAD_7
   Coenzyme A + Flavin adenine dinucleotide oxidized + Hexadecanoyl-CoA + Nicotinamide adenine dinucleotide ⇌ Acetyl-CoA + Flavin adenine dinucleotide reduced + Nicotinamide adenine dinucleotide - reduced + Tetradecanoyl-CoA (n-C14:0CoA)  (cytosol)

22. FAD_8
   Coenzyme A + Flavin adenine dinucleotide oxidized + Nicotinamide adenine dinucleotide + Tetradecanoyl-CoA (n-C14:0CoA) ⇌ Acetyl-CoA + Dodecanoyl-CoA + Flavin adenine dinucleotide reduced + Nicotinamide adenine dinucleotide - reduced  (cytosol)

23. FAD_9
   Coenzyme A + Dodecanoyl-CoA + Flavin adenine dinucleotide oxidized + Nicotinamide adenine dinucleotide ⇌ Acetyl-CoA + 1-decanoyl-CoA + Flavin adenine dinucleotide reduced + Nicotinamide adenine dinucleotide - reduced  (cytosol)

24. Fatty acid oxidation (tetradecanoate)
   ATP + 7 Coenzyme A + 6 Flavin adenine dinucleotide oxidized + 6 H2O + 6 Nicotinamide adenine dinucleotide + Tetradecanoate (n-C14:0) ⇌ 7 Acetyl-CoA + AMP + 6 Flavin adenine dinucleotide reduced + 6 H+ + 6 Nicotinamide adenine dinucleotide - reduced + Diphosphate  (cytosol)

25. FAO10
   ATP + 9 Coenzyme A + 7 Flavin adenine dinucleotide oxidized + 8 H2O + 8 Nicotinamide adenine dinucleotide + Octadecenoate (n-C18:1) ⇌ 9 Acetyl-CoA + AMP + 7 Flavin adenine dinucleotide reduced + 8 H+ + 8 Nicotinamide adenine dinucleotide - reduced + Diphosphate  (cytosol)

26. FAO11
   ATP + 8 Coenzyme A + 6 Flavin adenine dinucleotide oxidized + 7 H2O + Hexadecenoate (n-C16:1) + 7 Nicotinamide adenine dinucleotide ⇌ 8 Acetyl-CoA + AMP + 6 Flavin adenine dinucleotide reduced + 7 H+ + 7 Nicotinamide adenine dinucleotide - reduced + Diphosphate  (cytosol)

27. Fatty acid oxidation (n-C16:0)
   ATP + 8 Coenzyme A + 7 Flavin adenine dinucleotide oxidized + 7 H2O + Hexadecanoate (n-C16:0) + 7 Nicotinamide adenine dinucleotide ⇌ 8 Acetyl-CoA + AMP + 7 Flavin adenine dinucleotide reduced + 7 H+ + 7 Nicotinamide adenine dinucleotide - reduced + Diphosphate  (cytosol)

28. Fatty acid oxidation (octadecanoate)
   ATP + 9 Coenzyme A + 8 Flavin adenine dinucleotide oxidized + 8 H2O + 8 Nicotinamide adenine dinucleotide + Octadecanoate (n-C18:0) ⇌ 9 Acetyl-CoA + AMP + 8 Flavin adenine dinucleotide reduced + 8 H+ + 8 Nicotinamide adenine dinucleotide - reduced + Diphosphate  (cytosol)

29. Fatty acid synthase  n C80   lumped reaction, EC 2.3.1.85
   Acetyl-CoA + 8 H+ + 3 Malonyl CoA + 6 Nicotinamide adenine dinucleotide phosphate - reduced ⇌ 3 CO2 + 4 Coenzyme A + 2 H2O + 6 Nicotinamide adenine dinucleotide phosphate + Octanoate (n-C8:0)  (cytosol)

30. Fatty acid synthase  n C100, EC 2.3.1.85
   3 H+ + Malonyl CoA + 2 Nicotinamide adenine dinucleotide phosphate - reduced + Octanoate (n-C8:0) ⇌ CO2 + Coenzyme A + Decanoate (n-C10:0) + H2O + 2 Nicotinamide adenine dinucleotide phosphate  (cytosol)

31. Fatty acid synthase  n C120, EC 2.3.1.85
   Decanoate (n-C10:0) + 3 H+ + Malonyl CoA + 2 Nicotinamide adenine dinucleotide phosphate - reduced ⇌ CO2 + Coenzyme A + Dodecanoate (n-C12:0) + H2O + 2 Nicotinamide adenine dinucleotide phosphate  (cytosol)

32. Fatty acid synthase  n C140, EC 2.3.1.85
   Dodecanoate (n-C12:0) + 3 H+ + Malonyl CoA + 2 Nicotinamide adenine dinucleotide phosphate - reduced ⇌ CO2 + Coenzyme A + H2O + 2 Nicotinamide adenine dinucleotide phosphate + Tetradecanoate (n-C14:0)  (cytosol)

33. Fatty acid synthase  n C160, EC 2.3.1.85
   3 H+ + Malonyl CoA + 2 Nicotinamide adenine dinucleotide phosphate - reduced + Tetradecanoate (n-C14:0) ⇌ CO2 + Coenzyme A + H2O + Hexadecanoate (n-C16:0) + 2 Nicotinamide adenine dinucleotide phosphate  (cytosol)

34. Fatty acid synthase  n C180, EC 2.3.1.85
   3 H+ + Hexadecanoate (n-C16:0) + Malonyl CoA + 2 Nicotinamide adenine dinucleotide phosphate - reduced ⇌ CO2 + Coenzyme A + H2O + 2 Nicotinamide adenine dinucleotide phosphate + Octadecanoate (n-C18:0)  (cytosol)

35. Fatty acyl ACP hydrolase, EC 3.1.2.14
   H2O + Octadecanoyl-ACP (n-C18:0ACP) ⇌ Acyl carrier protein + H+ + Octadecanoate (n-C18:0)  (cytosol)

36. AACPS10
   Acyl carrier protein + ATP + 10-methylstearic acid ⇌ AMP + 10methyl stearyoyl-ACP + Diphosphate  (cytosol)

37. Fatty acyl ACP hydrolase, EC 3.1.2.14
   H2O + Cis-octadec-11-enoyl-[acyl-carrier protein] (n-C18:1) ⇌ Acyl carrier protein + H+ + Octadecenoate (n-C18:1)  (cytosol)

38. Fatty-acyl-ACP hydrolase
   H2O + Linoleic acid ACP (all cis) ⇌ Acyl carrier protein + H+ + Linoleic acid (all cis C18:2) n-6  (cytosol)

39. Fatty-acyl-ACP hydrolase
   H2O + Linoelaidic acid ACP (all trans) ⇌ Acyl carrier protein + H+ + Linoelaidic acid (all trans C18:2)  (cytosol)

40. Fatty acyl ACP hydrolase
   H2O + Octadecynoyl ACP n C182ACP C29H51N2O8PRS ⇌ Acyl carrier protein + H+ + Octadecadienoate n C182  (cytosol)

41. PHDCATA
   Acyl carrier protein + Phenol palmitic coenzyme A ⇌ Coenzyme A + Phenol palmitic acid ACP  (cytosol)

42. TAM1
   Dodecanoyl-[acp] + O2 + Rubredoxin reduced ⇌ Acyl carrier protein + Beta hydroxy dodecanoic acid + Rubredoxin oxidized  (cytosol)

43. TAM2
   Dodecanoyl-[acp] + Flavin adenine dinucleotide reduced + O2 ⇌ Acyl carrier protein + Beta hydroxy dodecanoic acid + Flavin adenine dinucleotide oxidized  (cytosol)

44. TAM3
   O2 + Rubredoxin reduced + Tetradecanoyl-ACP ⇌ Acyl carrier protein + Beta hydroxy tetradecanoic acid + Rubredoxin oxidized  (cytosol)

45. TAM4
   Flavin adenine dinucleotide reduced + O2 + Tetradecanoyl-ACP ⇌ Acyl carrier protein + Beta hydroxy tetradecanoic acid + Flavin adenine dinucleotide oxidized  (cytosol)

46. FDR
   Nicotinamide adenine dinucleotide phosphate - reduced + Rubredoxin oxidized ⇌ H+ + Nicotinamide adenine dinucleotide phosphate + Rubredoxin reduced  (cytosol)

47. TAM5
   Alkane + O2 + Rubredoxin reduced ⇌ Primary alcohol + Rubredoxin oxidized  (cytosol)

48. ALCDHYD
   Nicotinamide adenine dinucleotide + Primary alcohol ⇌ Aldehyde + Nicotinamide adenine dinucleotide - reduced  (cytosol)

49. ALDDHYD
   Aldehyde + Nicotinamide adenine dinucleotide ⇌ 0.041 Beta hydroxy dodecanoic acid + 0.015 Decanoic acid + 0.048 Dodecanoic acid + 0.017 Heptadecanoic acid + 0.016 Heptadecenoic acid + 0.281 Hexadecanoic acid + 0.192 Hexadecenoic acid + Nicotinamide adenine dinucleotide - reduced + 0.008 Octadecanoic acid + 0.375 Octadecenoic acid + 0.003 Pentadecanoic acid + 0.003 Tetradecanoic acid  (cytosol)

50. Linoleoyl-CoA hydrolase (18:2(9Z,12Z)), EC 3.1.2.2
   H2O + Linoleic coenzyme A ⇌ Coenzyme A + H+ + Linoleic acid (all cis C18:2) n-6  (cytosol)

51. Fatty acid synthase  n C181
   4 H+ + Hexadecanoate (n-C16:0) + Malonyl CoA + 3 Nicotinamide adenine dinucleotide phosphate - reduced + O2 ⇌ CO2 + Coenzyme A + 3 H2O + 3 Nicotinamide adenine dinucleotide phosphate + Octadecenoate (n-C18:1)  (cytosol)

52. FAS200
   3 H+ + Malonyl CoA + 2 Nicotinamide adenine dinucleotide phosphate - reduced + Octadecanoate (n-C18:0) ⇌ Arachidic acid + CO2 + Coenzyme A + H2O + 2 Nicotinamide adenine dinucleotide phosphate  (cytosol)

53. Fatty acid synthase  n C240   lumped reaction
   9 H+ + 3 Malonyl CoA + 6 Nicotinamide adenine dinucleotide phosphate - reduced + Octadecanoate (n-C18:0) ⇌ 3 CO2 + 3 Coenzyme A + 3 H2O + 6 Nicotinamide adenine dinucleotide phosphate + Tetracosanoate n C240 C24H47O2  (cytosol)

54. Fatty acid synthase  n C260
   3 H+ + Malonyl CoA + 2 Nicotinamide adenine dinucleotide phosphate - reduced + Tetracosanoate n C240 C24H47O2 ⇌ CO2 + Coenzyme A + H2O + Hexacosanoate n C260 + 2 Nicotinamide adenine dinucleotide phosphate  (cytosol)

55. Palmitoyl Coenzyme A Hydrolase
   Coenzyme A + H+ + Hexacosanoate n C260 ⇌ H2O + Hexacosanoyl CoA n C260CoA  (cytosol)

56. ACCC
   CO2 + Hexacosanoyl CoA n C260CoA ⇌ Carboxy hexacosanoyl-CoA + H2O  (cytosol)

57. Acyl-CoA Carboxylase
   CO2 + H+ + Hexacosanoyl CoA n C260CoA ⇌ Carboxy hexacosanoyl-CoA + H2O  (cytosol)

58. FASm2002
   3 H+ + (S)-Methylmalonyl-CoA + 2 Nicotinamide adenine dinucleotide phosphate - reduced + Octadecanoate (n-C18:0) ⇌ CO2 + Coenzyme A + H2O + Methyl arachidic acid + 2 Nicotinamide adenine dinucleotide phosphate  (cytosol)

59. FASm2202
   3 H+ + Methyl arachidic acid + (S)-Methylmalonyl-CoA + 2 Nicotinamide adenine dinucleotide phosphate - reduced ⇌ CO2 + Coenzyme A + Di-methyl behenic acid + H2O + 2 Nicotinamide adenine dinucleotide phosphate  (cytosol)

60. FASm2402
   Di-methyl behenic acid + 3 H+ + (S)-Methylmalonyl-CoA + 2 Nicotinamide adenine dinucleotide phosphate - reduced ⇌ CO2 + Coenzyme A + H2O + 2 Nicotinamide adenine dinucleotide phosphate + Tri-methyl lignoceric acid  (cytosol)

61. PATS
   5 H+ + Octadecanoate (n-C18:0) + 4 Tri-methyl lignoceric acid + Trehalose ⇌ 5 H2O + Penta-acyl trehalose  (cytosol)

62. PLIPA1E180, EC 3.1.1.32
   H2O + Phosphatidylethanolamine (dioctadecanoyl, n-C18:0) ⇌ 2-Acyl-sn-glycero-3-phosphoethanolamine (n-C18:0) + H+ + Octadecanoate (n-C18:0)  (cytosol)

63. PLIPA1E160, EC 3.1.1.32
   H2O + Phosphatidylethanolamine (dihexadecanoyl, n-C16:0) ⇌ 2-Acyl-sn-glycero-3-phosphoethanolamine (n-C16:0) + H+ + Hexadecanoate (n-C16:0)  (cytosol)

64. Fatty acid synthase  n C161
   4 H+ + Malonyl CoA + 3 Nicotinamide adenine dinucleotide phosphate - reduced + O2 + Tetradecanoate (n-C14:0) ⇌ CO2 + Coenzyme A + 3 H2O + Hexadecenoate (n-C16:1) + 3 Nicotinamide adenine dinucleotide phosphate  (cytosol)

65. HDECH
   1-hexadecanoyl-sn-glycerol 3-phosphate + H2O ⇌ Glycerol 3-phosphate + 3 H+ + Hexadecenoate (n-C16:1)  (cytosol)

66. Long-Chain-Fatty-Acid Coenzyme A Ligase
   ATP + Coenzyme A + Dodecanoate (n-C12:0) ⇌ AMP + Dodecanoyl-CoA (n-C12:0CoA) + Diphosphate  (cytosol)

67. FASm180
   15 H+ + 4 Malonyl CoA + (S)-Methylmalonyl-CoA + 10 Nicotinamide adenine dinucleotide phosphate - reduced + Octanoate (n-C8:0) ⇌ 5 CO2 + 5 Coenzyme A + 5 H2O + 10-methylstearic acid + 10 Nicotinamide adenine dinucleotide phosphate  (cytosol)

68. Acetyl CoA C acyltransferase  3 oxoheptaryl CoA
   3 oxoheptanoyl CoA + Coenzyme A ⇌ Acetyl-CoA + Pentanoyl-CoA  (cytosol)

69. Acetyl CoA C acyltransferase  3 oxononaryl CoA
   3 Oxononanoyl CoA + Coenzyme A ⇌ Acetyl-CoA + Heptanoyl-COA  (cytosol)

70. Acetyl CoA C acyltransferase  3 oxophenyldecanoyl CoA
   3 Oxophenyldecanoyl CoA + Coenzyme A ⇌ Acetyl-CoA + Phenyl Octanoyl CoA Phe C80CoA  (cytosol)

71. Acetyl CoA C acyltransferase  3 oxophenylnonanoyl CoA
   3 Oxophenylnonanoyl CoA + Coenzyme A ⇌ Acetyl-CoA + Phenyl Heptanoyl CoA Phe C70CoA  (cytosol)

72. Acetyl CoA C acyltransferase  3 oxophenyloctanoyl CoA
   3 Oxophenyloctanoyl CoA + Coenzyme A ⇌ Acetyl-CoA + Phenyl Hexanoyl CoA Phe C160CoA  (cytosol)

73. Acetyl CoA C acyltransferase  3 oxophenylheptanoyl CoA
   3 Oxophenylheptanoyl CoA + Coenzyme A ⇌ Acetyl-CoA + Phenyl Pentanoyl CoA Phe C50CoA  (cytosol)

74. Acetyl CoA C acyltransferase  3 oxophenylhexanoyl CoA
   3 Oxophenylhexanoyl CoA + Coenzyme A ⇌ Acetyl-CoA + 4 Phenyl butyryl CoA Phe C4CoA  (cytosol)

75. Acetyl CoA C acyltransferase  3 oxophenylpentaoyl CoA
   3 Oxophenylpentanoyl CoA + Coenzyme A ⇌ Acetyl-CoA + 3 Phenyl propionyl CoA Phe C30 CoA  (cytosol)

76. Acetyl CoA C acyltransferase  3 oxophenylbutyryl CoA
   3 Oxophenylbutanoyl CoA + Coenzyme A ⇌ Acetyl-CoA + Phenylacetyl-CoA  (cytosol)

77. Acetyl CoA C acyltransferase  3 oxo 6 acetylthiohexanoyl CoA
   3 Oxo 6 acetylthiohexanoyl CoA + Coenzyme A ⇌ 4 Acetylthiobutanoyl CoA + Acetyl-CoA  (cytosol)

78. Acyl CoA dehydrogenase  4 acetylthiobutanoyl CoA
   4 Acetylthiobutanoyl CoA + Flavin adenine dinucleotide oxidized ⇌ 4 acetylthiobut 2 enoyl CoA + Flavin adenine dinucleotide reduced  (cytosol)

79. 3 hydroxyacyl CoA dehydratase  3 hydroxy 4 acetylthiobutanoyl CoA
   4 acetylthiobut 2 enoyl CoA + H2O ⇌ 3 Hydroxy 4 acetylthiobutanyl CoA  (cytosol)

80. Acetyl CoA C acyltransferase  cis hexadec 9 enoyl CoA
   3 oxo 11Z octadecenyl CoA + Coenzyme A ⇌ Acetyl-CoA + Hexadecenoyl-CoA (n-C16:1CoA)  (cytosol)

81. Acetyl CoA C acyltransferase  cis tetradec 7 enoyl CoA
   3 oxo 9Z hexadecenyl CoA + Coenzyme A ⇌ Acetyl-CoA + Tetradecenoyl-CoA (n-C14:1CoA)  (cytosol)

82. Acetyl CoA C acyltransferase  cis dodedec 5 enoyl CoA  C121d5
   3 oxo 7Z tetradecenyl CoA + Coenzyme A ⇌ Acetyl-CoA + Cis dodedec 5 enoyl CoA  (cytosol)

83. Acetyl CoA C acyltransferase  cis dec 3 enoyl CoA  C101d3
   3 oxo 5Z dodedecenyl CoA + Coenzyme A ⇌ Acetyl-CoA + 1-decanoyl-CoA  (cytosol)

84. Acetyl CoA C acyltransferase  cis hexadec 7 enoyl CoA
   3 oxo 9Z octadecenyl CoA + Coenzyme A ⇌ Acetyl-CoA + Cis hexadec 7 enoyl CoA  (cytosol)

85. Acetyl CoA C acyltransferase  cis tetradec 5 enoyl CoA
   3 oxo 7Z hexadecenyl CoA + Coenzyme A ⇌ Acetyl-CoA + Cis tetradec 5 enoyl CoATetradecenoyl CoA n C141d5CoA  (cytosol)

86. Acetyl CoA C acyltransferase  cis dodedec 3 enoyl CoA  C121d3
   3 oxo 5Z tetradecenyl CoA + Coenzyme A ⇌ Acetyl-CoA + Cis dodedec 3 enoyl CoAdodedecenoyl CoA n C121d3CoA  (cytosol)

87. Acetyl CoA C acyltransferase  cis hexadec 4 enoyl CoA
   3 oxo 6Z octadecenyl CoA + Coenzyme A ⇌ Acetyl-CoA + Cis hexadec 4 enoyl CoA  (cytosol)

88. Acetyl CoA C acyltransferase  cis tetradec 2 enoyl CoA
   3 oxo 4Z hexadecenyl CoA + Coenzyme A ⇌ Acetyl-CoA + Cis tetradec 2 enoyl CoATetradecenoyl CoA n C141 2Z CoA  (cytosol)

89. Acetyl CoA C acyltransferase  cis cis hexadec 7 10 dienoyl CoA
   3 oxo 9Z 12Z octadec dienyl CoA + Coenzyme A ⇌ Acetyl-CoA + Cis cis hexadec 7 10 dienoyl CoA  (cytosol)

90. Acetyl CoA C acyltransferase  cis cis tetradec 5 8 dienoyl CoA
   3-oxo-(7Z,10Z)-hexadecadienoyl-CoA + Coenzyme A ⇌ Acetyl-CoA + Cis cis tetradec 5 8 dienoyl CoA  (cytosol)

91. Acetyl CoA C acyltransferase  cis cis dodedec 3 6 dienoyl CoA
   3 oxo 5Z 8Z tetradec dienyl CoA + Coenzyme A ⇌ Acetyl-CoA + Cis cis dodedec 3 6 dienoyl CoA  (cytosol)

92. Acetyl CoA C acyltransferase  4 cis decenoyl CoA
   3 oxo 6Z dodedecenyl CoA + Coenzyme A ⇌ Acetyl-CoA + 4 cis decenoyl CoA  (cytosol)

93. Malonyl-CoA Decarboxylase cytoplasmic, EC 4.1.1.9
   H+ + Malonyl CoA ⇌ Acetyl-CoA + CO2  (cytosol)

94. Acyl CoA dehydrogenase  4 cis decenoyl CoA
   4 cis decenoyl CoA + Flavin adenine dinucleotide oxidized ⇌ 2 trans 4 cis decadienoyl CoA + Flavin adenine dinucleotide reduced  (cytosol)

95. 2 4 dienoyl CoA reductase
   2 trans 4 cis decadienoyl CoA + H+ + Nicotinamide adenine dinucleotide phosphate - reduced ⇌ Trans-Dec-2-enoyl-CoA + Nicotinamide adenine dinucleotide phosphate  (cytosol)

96. Decenyl coa cis trans isomerization  cis dec 3 enoyl CoA
   1-decanoyl-CoA ⇌ Trans-Dec-2-enoyl-CoA  (cytosol)

97. 3 hydroxyacyl CoA dehydratase  3 hydroxy  4Z  decenyl CoA
   3 Hydroxy 4Z decenoyl CoA ⇌ 2 trans 4 cis decadienoyl CoA + H2O  (cytosol)

98. Cis trans isomerization  cis trans isomerization  3Z 6Z dodec dienoyl CoA
   Cis cis dodedec 3 6 dienoyl CoA ⇌ Trans cis dodedec 2 6 dienoyl CoA  (cytosol)

99. 3 hydroxyacyl CoA dehydratase  3 hydroxy  6Z  dodedecenyl CoA
   S 3 hydroxy 6Z dodedecenyl CoA ⇌ Trans cis dodedec 2 6 dienoyl CoA + H2O  (cytosol)

100. Acyl CoA dehydrogenase  cis cis tetradec 5 8 dienoyl CoA
   Flavin adenine dinucleotide oxidized + Cis cis tetradec 5 8 dienoyl CoA ⇌ Flavin adenine dinucleotide reduced + Trans cis cis tetradec 2 5 8 trienoyl CoA  (cytosol)

101. 3 hydroxyacyl CoA dehydratase  3 hydroxy  5Z 8Z  tetradec dienyl CoA
   S 3 hydroxy 5Z 8Z tetradecedienyl CoA ⇌ H2O + Trans cis cis tetradec 2 5 8 trienoyl CoA  (cytosol)

102. Acyl CoA dehydrogenase  cis cis hexadec 7 10 dienoyl CoA
   Flavin adenine dinucleotide oxidized + Cis cis hexadec 7 10 dienoyl CoA ⇌ Flavin adenine dinucleotide reduced + Trans cis cis hexadeca 2 7 10 trienoyl CoA  (cytosol)

103. 3 hydroxyacyl CoA dehydratase  3 hydroxy  7Z 10Z  hexadec dienyl CoA
   3-hydroxy-(7Z,10Z)-hexadecadienoyl-CoA ⇌ H2O + Trans cis cis hexadeca 2 7 10 trienoyl CoA  (cytosol)

104. Cis trans enoyl CoA isomerase  cis tetradec 2 enoyl CoA
   Cis tetradec 2 enoyl CoATetradecenoyl CoA n C141 2Z CoA ⇌ Trans-Tetradec-2-enoyl-CoA  (cytosol)

105. Acyl CoA dehydrogenase  cis hexadec 4 enoyl CoA
   Flavin adenine dinucleotide oxidized + Cis hexadec 4 enoyl CoA ⇌ Flavin adenine dinucleotide reduced + Trans cis hexadeca 2 4 dienoyl CoA  (cytosol)

106. 3 hydroxyacyl CoA dehydratase  3 hydroxy  4Z  hexadecenyl CoA
   S 3 hydroxy 4Z hexadecenyl CoA ⇌ H2O + Trans cis hexadeca 2 4 dienoyl CoA  (cytosol)

107. Dodecenyl coa cis trans isomerization  cis dodec 3 enoyl CoA
   Cis dodedec 3 enoyl CoAdodedecenoyl CoA n C121d3CoA ⇌ Trans-Dodec-2-enoyl-CoA  (cytosol)

108. Acyl CoA dehydrogenase  cis tetradec 5 enoyl CoA
   Flavin adenine dinucleotide oxidized + Cis tetradec 5 enoyl CoATetradecenoyl CoA n C141d5CoA ⇌ Flavin adenine dinucleotide reduced + Trans cis tetradeca 2 5 dienoyl CoA  (cytosol)

109. 3 hydroxyacyl CoA dehydratase  3 hydroxy  5Z  tetradecenyl CoA
   3-hydroxy-(5Z)-dodecenoyl-CoA ⇌ H2O + Trans cis tetradeca 2 5 dienoyl CoA  (cytosol)

110. Acyl CoA dehydrogenase  cis hexadec 7 enoyl CoA
   Flavin adenine dinucleotide oxidized + Cis hexadec 7 enoyl CoA ⇌ Flavin adenine dinucleotide reduced + Trans cis hexadeca 2 7 dienoyl CoA  (cytosol)

111. 3 hydroxyacyl CoA dehydratase  3 hydroxy  7Z  hexadecenyl CoA
   S 3 hydroxy 7Z hexadecenyl CoA ⇌ H2O + Trans cis hexadeca 2 7 dienoyl CoA  (cytosol)

112. Acyl CoA dehydrogenase  cis dodedec 5 enoyl CoA  C121d5
   Cis dodedec 5 enoyl CoA + Flavin adenine dinucleotide oxidized ⇌ Trans cis dodedeca 2 5 dienoyl CoA + Flavin adenine dinucleotide reduced  (cytosol)

113. 3 hydroxyacyl CoA dehydratase  3 hydroxy  5Z  dodedecenyl CoA
   S 3 hydroxy 5Z dodedecenyl CoA ⇌ Trans cis dodedeca 2 5 dienoyl CoA + H2O  (cytosol)

114. Acyl CoA dehydrogenase  cis tetradec 7 enoyl CoA
   Flavin adenine dinucleotide oxidized + Tetradecenoyl-CoA (n-C14:1CoA) ⇌ Flavin adenine dinucleotide reduced + Trans cis tetradeca 2 7 dienoyl CoA  (cytosol)

115. 3 hydroxyacyl CoA dehydratase  3 hydroxy  7Z  tetradecenyl CoA
   S 3 hydroxy 7Z tetradecenyl CoA ⇌ H2O + Trans cis tetradeca 2 7 dienoyl CoA  (cytosol)

116. Fatty acid  CoA ligase  tetradecenoate, EC 6.2.1.3
   ATP + Coenzyme A + Tetradecenoate (n-C14:1) ⇌ AMP + Diphosphate + Tetradecenoyl-CoA (n-C14:1CoA)  (cytosol)

117. Acyl CoA dehydrogenase  cis hexadec 9 enoyl CoA
   Flavin adenine dinucleotide oxidized + Hexadecenoyl-CoA (n-C16:1CoA) ⇌ Flavin adenine dinucleotide reduced + (E)-hexadec-2-enoyl-CoA  (cytosol)

118. 3 hydroxyacyl CoA dehydratase  3 hydroxy  9Z  hexadecenyl CoA
   S 3 hydroxy 9Z hexadecenyl CoA ⇌ H2O + (E)-hexadec-2-enoyl-CoA  (cytosol)

119. Palmitoyl CoA desaturase  n C160CoA   n C161CoA, EC 1.14.19.1
   H+ + Nicotinamide adenine dinucleotide phosphate - reduced + O2 + Palmitoyl-CoA (n-C16:0CoA) ⇌ 2 H2O + Hexadecenoyl-CoA (n-C16:1CoA) + Nicotinamide adenine dinucleotide phosphate  (cytosol)

120. Acyl CoA dehydrogenase  Phenylpropionyl CoA
   Flavin adenine dinucleotide oxidized + 3 Phenyl propionyl CoA Phe C30 CoA ⇌ Cinnamoyl CoA + Flavin adenine dinucleotide reduced  (cytosol)

121. Cinnamoyl CoA Hydrolase
   Cinnamoyl CoA + H2O ⇌ Trans-Cinnamate + Coenzyme A + H+  (cytosol)

122. Acyl CoA dehydrogenase  Phenylbutyryl CoA
   Flavin adenine dinucleotide oxidized + 4 Phenyl butyryl CoA Phe C4CoA ⇌ Flavin adenine dinucleotide reduced + 4 Phenyl but 2 enoyl CoA  (cytosol)

123. 3 hydroxyacyl CoA dehydratase  3 hydroxyphenylbutyryl CoA
   H2O + 4 Phenyl but 2 enoyl CoA ⇌ 3 Hydroxyphenylbutanoyl CoA  (cytosol)

124. 3 hydroxyacyl CoA dehydrogenase  3 oxophenybutyryl CoA
   3 Hydroxyphenylbutanoyl CoA + Nicotinamide adenine dinucleotide ⇌ 3 Oxophenylbutanoyl CoA + H+ + Nicotinamide adenine dinucleotide - reduced  (cytosol)

125. Acyl CoA dehydrogenase  Phenylpentanoyl CoA
   Flavin adenine dinucleotide oxidized + Phenyl Pentanoyl CoA Phe C50CoA ⇌ Flavin adenine dinucleotide reduced + Phenyl pent 2 enoyl CoA  (cytosol)

126. 3 hydroxyacyl CoA dehydratase  3 hydroxyphenylpentanoyl CoA
   H2O + Phenyl pent 2 enoyl CoA ⇌ 3 Hydroxyphenylpentanoyl CoA  (cytosol)

127. 3 hydroxyacyl CoA dehydrogenase  3 oxophenypentanoyl CoA
   3 Hydroxyphenylpentanoyl CoA + Nicotinamide adenine dinucleotide ⇌ 3 Oxophenylpentanoyl CoA + H+ + Nicotinamide adenine dinucleotide - reduced  (cytosol)

128. Fatty acid  CoA ligase  Phenyl pentanoate transport via vectoral Co A coupling
   ATP [cytosol] + Coenzyme A [cytosol] + H+ [periplasm] + 5 phenylvaleric acid [periplasm] ⇌ AMP [cytosol] + H+ [cytosol] + Diphosphate [cytosol] + Phenyl Pentanoyl CoA Phe C50CoA [cytosol]

129. Acyl CoA dehydrogenase  Phenylhexanoyl CoA
   Flavin adenine dinucleotide oxidized + Phenyl Hexanoyl CoA Phe C160CoA ⇌ Flavin adenine dinucleotide reduced + Phenyl hexa 2 enoyl CoA  (cytosol)

130. 3 hydroxyacyl CoA dehydratase  3 hydroxyphenylhexanoyl CoA
   H2O + Phenyl hexa 2 enoyl CoA ⇌ 3 Hydroxyphenylhexanoyl CoA  (cytosol)

131. 3 hydroxyacyl CoA dehydrogenase  3 oxophenyhexanoyl CoA
   3 Hydroxyphenylhexanoyl CoA + Nicotinamide adenine dinucleotide ⇌ 3 Oxophenylhexanoyl CoA + H+ + Nicotinamide adenine dinucleotide - reduced  (cytosol)

132. Fatty acid  CoA ligase  Phenyl hexanoate transport via vectoral Co A coupling
   ATP [cytosol] + Coenzyme A [cytosol] + H+ [periplasm] + 6 Phenylhexanoic acid [periplasm] ⇌ AMP [cytosol] + H+ [cytosol] + Phenyl Hexanoyl CoA Phe C160CoA [cytosol] + Diphosphate [cytosol]

133. Acyl CoA dehydrogenase  Phenylheptanoyl CoA
   Flavin adenine dinucleotide oxidized + Phenyl Heptanoyl CoA Phe C70CoA ⇌ Flavin adenine dinucleotide reduced + Phenyl hepta 2 enoyl CoA  (cytosol)

134. 3 hydroxyacyl CoA dehydratase  3 hydroxyphenylheptanoyl CoA
   H2O + Phenyl hepta 2 enoyl CoA ⇌ 3 Hydroxyphenylheptanoyl CoA  (cytosol)

135. 3 hydroxyacyl CoA dehydrogenase  3 oxophenyheptanoyl CoA
   3 Hydroxyphenylheptanoyl CoA + Nicotinamide adenine dinucleotide ⇌ 3 Oxophenylheptanoyl CoA + H+ + Nicotinamide adenine dinucleotide - reduced  (cytosol)

136. Fatty acid  CoA ligase  Phenyl heptanoate transport via vectoral Co A coupling
   ATP [cytosol] + Coenzyme A [cytosol] + H+ [periplasm] + 7 Phenylheptanoic acid [periplasm] ⇌ AMP [cytosol] + H+ [cytosol] + Phenyl Heptanoyl CoA Phe C70CoA [cytosol] + Diphosphate [cytosol]

137. Acyl CoA dehydrogenase  Phenyloctanoyl CoA
   Flavin adenine dinucleotide oxidized + Phenyl Octanoyl CoA Phe C80CoA ⇌ Flavin adenine dinucleotide reduced + Phenyl octa 2 enoyl CoA  (cytosol)

138. 3 hydroxyacyl CoA dehydratase  3 hydroxyphenyloctanoyl CoA
   H2O + Phenyl octa 2 enoyl CoA ⇌ 3 Hydroxyphenyloctanoyl CoA  (cytosol)

139. 3 hydroxyacyl CoA dehydrogenase  3 oxophenyoctanoyl CoA
   3 Hydroxyphenyloctanoyl CoA + Nicotinamide adenine dinucleotide ⇌ 3 Oxophenyloctanoyl CoA + H+ + Nicotinamide adenine dinucleotide - reduced  (cytosol)

140. Fatty acid  CoA ligase  Phenyl octanoate transport via vectoral Co A coupling
   ATP [cytosol] + Coenzyme A [cytosol] + H+ [periplasm] + 8 Phenyloctanoic acid [periplasm] ⇌ AMP [cytosol] + H+ [cytosol] + Phenyl Octanoyl CoA Phe C80CoA [cytosol] + Diphosphate [cytosol]